Methane metabolism - Alcanivorax sp. NBRC 101098
KEGG pathway aln00680
Organism: Alcanivorax sp. NBRC 101098 (Prokaryotes > Bacteria > other Gammaproteobacteria > Alcanivorax)
Derived from the reference map by orthology, which does not show that the pathway is active here.
Class: Metabolism > Energy metabolism

Serine biosynthesis, glycerate-3P => serine (module M00020, complete in this genome)
Step 1: 3-Phospho-D-glycerate => 3-Phosphonooxypyruvate. 3-Phospho-D-glycerate + NAD+ <=> 3-Phosphonooxypyruvate + NADH + H+ (R01513, EC 1.1.1.95). Catalysed by D-3-phosphoglycerate dehydrogenase / 2-oxoglutarate reductase: AS19_00710.
Step 2: 3-Phosphonooxypyruvate => O-Phospho-L-serine. O-Phospho-L-serine + 2-Oxoglutarate <=> 3-Phosphonooxypyruvate + L-Glutamate (R04173, EC 2.6.1.52). Catalysed by phosphoserine aminotransferase: AS19_18050.
Step 3: O-Phospho-L-serine => L-Serine. O-Phospho-L-serine + H2O <=> L-Serine + Orthophosphate (R00582, EC 3.1.3.3). Catalysed by phosphoserine phosphatase: AS19_25030; phosphoserine / homoserine phosphotransferase: AS19_14840.

Formaldehyde assimilation, serine pathway (module M00346, partly present)
Step 1: Glycine => L-Serine. 5,10-Methylenetetrahydrofolate + Glycine + H2O <=> Tetrahydrofolate + L-Serine (R00945, EC 2.1.2.1). Catalysed by glycine hydroxymethyltransferase: AS19_22300.
Step 2: L-Serine => Hydroxypyruvate. Reaction R00588. No gene is listed for this step.
Step 3: Hydroxypyruvate => D-Glycerate. D-Glycerate + NAD+ <=> Hydroxypyruvate + NADH + H+ (R01388, EC 1.1.1.29). Catalysed by glycerate dehydrogenase: AS19_24530.
Step 4: D-Glycerate => 2-Phospho-D-glycerate. Reaction R08572. No gene is listed for this step.
Step 5: 2-Phospho-D-glycerate <=> Phosphoenolpyruvate. 2-Phospho-D-glycerate <=> Phosphoenolpyruvate + H2O (R00658, EC 4.2.1.11). Catalysed by enolase 1/2/3: AS19_12330.
Step 6: Phosphoenolpyruvate => Oxaloacetate. Orthophosphate + Oxaloacetate <=> H2O + Phosphoenolpyruvate + CO2 (R00345, EC 4.1.1.31). Catalysed by phosphoenolpyruvate carboxylase: AS19_06990.
Step 7: Oxaloacetate => (S)-Malate. (S)-Malate + NAD+ <=> Oxaloacetate + NADH + H+ (R00342, EC 1.1.1.37). Catalysed by malate dehydrogenase: AS19_13200.
Step 8: (S)-Malate => L-Malyl-CoA. Reaction R01256. No gene is listed for this step.
Step 9: L-Malyl-CoA => Glyoxylate. Reaction R00473. No gene is listed for this step.
Step 10: Glyoxylate => Glycine. Reaction R00588. No gene is listed for this step.

Formaldehyde assimilation, ribulose monophosphate pathway (module M00345, partly present)
Step 1: D-Ribulose 5-phosphate + Formaldehyde => D-arabino-Hex-3-ulose 6-phosphate. Reaction R05338. No gene is listed for this step.
Step 2: D-arabino-Hex-3-ulose 6-phosphate => D-Fructose 6-phosphate. Reaction R05339. No gene is listed for this step.
Step 3: D-Fructose 6-phosphate => D-Fructose 1,6-bisphosphate. ATP + D-Fructose 6-phosphate <=> ADP + D-Fructose 1,6-bisphosphate (R00756, EC 2.7.1.11). Catalysed by ATP-dependent phosphofructokinase / diphosphate-dependent phosphofructokinase: AS19_20540.
Step 4: D-Fructose 1,6-bisphosphate <=> D-Glyceraldehyde 3-phosphate. D-Fructose 1,6-bisphosphate <=> Glycerone phosphate + D-Glyceraldehyde 3-phosphate (R01068, EC 4.1.2.13). Catalysed by fructose-bisphosphate aldolase, class II: AS19_26720.

Further reactions
* Acetate <=> Acetyl-CoA. ATP + Acetate + CoA <=> AMP + Diphosphate + Acetyl-CoA (R00235, EC 6.2.1.1). Catalysed by acetyl-CoA synthetase: AS19_03450.
* (2R)-O-Phospho-3-sulfolactate => (2R)-3-Sulfolactate. (2R)-O-Phospho-3-sulfolactate + H2O <=> (2R)-3-Sulfolactate + Orthophosphate (R05789, EC 3.1.3.71). Catalysed by 2-phosphosulfolactate phosphatase: AS19_22770.
* (2R)-3-Sulfolactate => 3-Sulfopyruvate. (2R)-3-Sulfolactate + NAD+ <=> 3-Sulfopyruvate + NADH + H+ (R07136, EC 1.1.1.37). Catalysed by malate dehydrogenase: AS19_13200.
* L-Serine => 5,10-Methylenetetrahydromethanopterin. L-Serine + 5,6,7,8-Tetrahydromethanopterin <=> 5,10-Methylenetetrahydromethanopterin + Glycine + H2O (R09099, EC 2.1.2.1). Catalysed by glycine hydroxymethyltransferase: AS19_22300.
* 2-Phospho-D-glycerate <=> 3-Phospho-D-glycerate (R01518, EC 5.4.2.11). Catalysed by 2,3-bisphosphoglycerate-dependent phosphoglycerate mutase: AS19_18240.
* Pyruvate => Phosphoenolpyruvate. ATP + Pyruvate + H2O <=> AMP + Phosphoenolpyruvate + Orthophosphate (R00199, EC 2.7.9.2). Catalysed by pyruvate, water dikinase: AS19_14750.
* S-(Hydroxymethyl)glutathione => S-Formylglutathione. S-(Hydroxymethyl)glutathione + NAD+ <=> S-Formylglutathione + NADH + H+ (R06983, EC 1.1.1.284). Catalysed by S-(hydroxymethyl)glutathione dehydrogenase / alcohol dehydrogenase: AS19_01200.
* S-Formylglutathione => Formate. S-Formylglutathione + H2O <=> Formate + Glutathione (R00527, EC 3.1.2.12). Catalysed by S-formylglutathione hydrolase: AS19_01190.

Modules complete in this genome
* Serine biosynthesis, glycerate-3P => serine (M00020)
